One subsystem of lane121s003964_megahit (franciscozorrilla/soil_auxo), a genome-scale metabolic model of an organism or community that the file does not name: 41 reactions and 25 genes.
The model file names no subsystems; reactions are grouped by the subsystem or pathway that their identifiers have in BiGG, VMH, KEGG or MetaCyc, so a group may be only a fragment of its pathway.

- (R)-3-Hydroxyoctanoyl-[acyl-carrier protein] => H2O + Trans-Oct-2-enoyl-[acyl-carrier protein] in the cytosol. 3-hydroxyacyl-[acyl-carrier-protein] dehydratase (n-C8:0) (EC 2.3.1.-, 2.3.1.85, 2.3.1.86, 4.2.1.58, 4.2.1.59, 4.2.1.61), no gene assigned.
- H+ + NADH + Trans-Oct-2-enoyl-[acyl-carrier protein] => NAD+ + Octanoyl-ACP (n-C8:0ACP) in the cytosol. Enoyl-[acyl-carrier-protein] reductase (NADH) (n-C8:0) (EC 2.3.1.-), encoded by k141_37_flag_0_multi_311_3333_len_968611_536.
- H2O + Octanoyl-ACP (n-C8:0ACP) => Acyl carrier protein + H+ + Octanoate (n-C8:0) in the cytosol. Fatty-acyl-ACP hydrolase (EC 3.1.2.21), no gene assigned.
- Acyl carrier protein + ATP + Tetradecenoate (n-C14:1) => AMP + Diphosphate + Cis-tetradec-7-enoyl-[acyl-carrier protein] (n-C14:1) in the cytosol. Acyl-[acyl-carrier-protein] synthetase  (n-C14:1) (EC 6.2.1.20), encoded by k141_37_flag_0_multi_311_3333_len_968611_656.
- Acyl carrier protein + ATP + Hexadecenoate (n-C16:1) => AMP + Cis-hexadec-9-enoyl-[acyl-carrier protein] (n-C16:1) + Diphosphate in the cytosol. Acyl-[acyl-carrier-protein] synthetase  (n-C16:1), encoded by k141_37_flag_0_multi_311_3333_len_968611_656.
- Acyl carrier protein + ATP + Dodecanoate (n-C12:0) => AMP + Dodecanoyl-ACP (n-C12:0ACP) + Diphosphate in the cytosol. Acyl-[acyl-carrier-protein] synthetase  (n-C12:0) (EC 6.2.1.), encoded by k141_37_flag_0_multi_311_3333_len_968611_656.
- Acyl carrier protein + ATP + Octanoate (n-C8:0) => AMP + Octanoyl-ACP (n-C8:0ACP) + Diphosphate in the cytosol. Acyl-[acyl-carrier-protein] synthetase  (n-C8:0) (EC 6.2.1.), encoded by k141_37_flag_0_multi_311_3333_len_968611_656.
- 2 D-Alanine + ATP <=> ADP + D-Alanyl-D-alanine + H+ + Phosphate in the cytosol. D-alanine-D-alanine ligase (reversible) (EC 6.3.2.4), encoded by k141_47_flag_0_multi_340_7504_len_32829_28.
- D-Alanyl-D-alanine + ATP + UDP-N-acetylmuramoyl-L-alanyl-D-gamma-glutamyl-meso-2,6-diaminopimelate => ADP + H+ + Phosphate + UDP-N-acetylmuramoyl-L-alanyl-D-glutamyl-meso-2,6-diaminopimeloyl-D-alanyl-D-alanine in the cytosol. UDP-N-acetylmuramoyl-L-alanyl-D-glutamyl-meso-2,6-diaminopimeloyl-D-alanyl-D-alanine synthetase (EC 6.3.2.10), encoded by k141_47_flag_0_multi_340_7504_len_32829_27.
- Undecaprenyl phosphate + UDP-N-acetylmuramoyl-L-alanyl-D-glutamyl-meso-2,6-diaminopimeloyl-D-alanyl-D-alanine => Undecaprenyl-diphospho-N-acetylmuramoyl-L-alanyl-D-glutamyl-meso-2,6-diaminopimeloyl-D-alanyl-D-alanine + UMP in the cytosol. Phospho-N-acetylmuramoyl-pentapeptide-transferase (meso-2,6-diaminopimelate) (EC 2.7.8.13), encoded by k141_37_flag_0_multi_311_3333_len_968611_595.
- UDP-N-acetyl-D-glucosamine + Undecaprenyl-diphospho-N-acetylmuramoyl-L-alanyl-D-glutamyl-meso-2,6-diaminopimeloyl-D-alanyl-D-alanine => H+ + Undecaprenyl-diphospho-N-acetylmuramoyl-(N-acetylglucosamine)-L-ala-D-glu-meso-2,6-diaminopimeloyl-D-ala-D-ala + UDP in the cytosol. UDP-N-acetylglucosamine-N-acetylmuramyl-(pentapeptide)pyrophosphoryl-undecaprenol N-acetylglucosamine transferase (EC 2.4.1.227), encoded by k141_73_flag_0_multi_308_3876_len_1381611_1014.
- ATP [cytosol] + CoA [cytosol] + Decanoate (n-C10:0) [periplasm] + H+ [periplasm] => AMP [cytosol] + Decanoyl-CoA (n-C10:0CoA) [cytosol] + H+ [cytosol] + Diphosphate [cytosol]. Fatty-acid-CoA ligase (decanoate transport via vectoral Co-A coupling), encoded by k141_37_flag_0_multi_311_3333_len_968611_224 or k141_73_flag_0_multi_308_3876_len_1381611_1034 or k141_73_flag_0_multi_308_3876_len_1381611_1075.
- ATP [cytosol] + CoA [cytosol] + Dodecanoate (n-C12:0) [periplasm] + H+ [periplasm] => AMP [cytosol] + Dodecanoyl-CoA (n-C12:0CoA) [cytosol] + H+ [cytosol] + Diphosphate [cytosol]. Fatty-acid-CoA ligase (dodecanoate transport via vectoral Co-A coupling), encoded by k141_37_flag_0_multi_311_3333_len_968611_224 or k141_73_flag_0_multi_308_3876_len_1381611_1034 or k141_73_flag_0_multi_308_3876_len_1381611_1075.
- Dodecanoyl-CoA (n-C12:0CoA) + H2O => CoA + Dodecanoate (n-C12:0) + H+ in the cytosol. Fatty-acid-CoA thioesterase (dodecanoate) (EC 3.1.2.2), no gene assigned.
- ATP [cytosol] + CoA [cytosol] + H+ [periplasm] + Tetradecanoate (n-C14:0) [periplasm] => AMP [cytosol] + H+ [cytosol] + Diphosphate [cytosol] + Tetradecanoyl-CoA (n-C14:0CoA) [cytosol]. Fatty-acid-CoA ligase (tetradecanoate transport via vectoral Co-A coupling), encoded by k141_37_flag_0_multi_311_3333_len_968611_224 or k141_73_flag_0_multi_308_3876_len_1381611_1034 or k141_73_flag_0_multi_308_3876_len_1381611_1075.
- H2O + Tetradecanoyl-CoA (n-C14:0CoA) => CoA + H+ + Tetradecanoate (n-C14:0) in the cytosol. Fatty-acid-CoA thioesterase (tetradecanoate) (EC 3.1.2.2), encoded by k141_37_flag_0_multi_311_3333_len_968611_436.
- ATP [cytosol] + CoA [cytosol] + H+ [periplasm] + Tetradecenoate (n-C14:1) [periplasm] => AMP [cytosol] + H+ [cytosol] + Diphosphate [cytosol] + Tetradecenoyl-CoA (n-C14:1CoA) [cytosol]. Fatty-acid-CoA ligase (tetradecenoate transport via vectoral Co-A coupling), encoded by k141_37_flag_0_multi_311_3333_len_968611_224 or k141_73_flag_0_multi_308_3876_len_1381611_1034 or k141_73_flag_0_multi_308_3876_len_1381611_1075.
- H2O + Tetradecenoyl-CoA (n-C14:1CoA) => CoA + H+ + Tetradecenoate (n-C14:1) in the cytosol. Fatty-acid-CoA thioesterase (tetradecenoate), no gene assigned.
- ATP [cytosol] + CoA [cytosol] + H+ [periplasm] + Hexadecanoate (n-C16:0) [periplasm] => AMP [cytosol] + H+ [cytosol] + Palmitoyl-CoA (n-C16:0CoA) [cytosol] + Diphosphate [cytosol]. Fatty-acid-CoA ligase (hexadecanoate transport via vectoral Co-A coupling), encoded by k141_37_flag_0_multi_311_3333_len_968611_224 or k141_73_flag_0_multi_308_3876_len_1381611_1034 or k141_73_flag_0_multi_308_3876_len_1381611_1075.
- H2O + Palmitoyl-CoA (n-C16:0CoA) => CoA + H+ + Hexadecanoate (n-C16:0) in the cytosol. Fatty-acid-CoA thioesterase (hexadecanoate) (EC 3.1.2.2, 3.1.2.22), encoded by k141_37_flag_0_multi_311_3333_len_968611_436.
- ATP [cytosol] + CoA [cytosol] + H+ [periplasm] + Hexadecenoate (n-C16:1) [periplasm] => AMP [cytosol] + H+ [cytosol] + Hexadecenoyl-CoA (n-C16:1CoA) [cytosol] + Diphosphate [cytosol]. Fatty-acid-CoA ligase (hexadecenoate transport via vectoral Co-A coupling), encoded by k141_37_flag_0_multi_311_3333_len_968611_224 or k141_73_flag_0_multi_308_3876_len_1381611_1034 or k141_73_flag_0_multi_308_3876_len_1381611_1075.
- H2O + Hexadecenoyl-CoA (n-C16:1CoA) => CoA + H+ + Hexadecenoate (n-C16:1) in the cytosol. Fatty-acid-CoA thioesterase (hexadecenoate), encoded by k141_37_flag_0_multi_311_3333_len_968611_436.
- ATP [cytosol] + CoA [cytosol] + H+ [periplasm] + Octadecanoate (n-C18:0) [periplasm] => AMP [cytosol] + H+ [cytosol] + Diphosphate [cytosol] + Stearoyl-CoA (n-C18:0CoA) [cytosol]. Fatty-acid-CoA ligase (octadecanoate transport via vectoral Co-A coupling), encoded by k141_37_flag_0_multi_311_3333_len_968611_224 or k141_73_flag_0_multi_308_3876_len_1381611_1034 or k141_73_flag_0_multi_308_3876_len_1381611_1075.
- ATP [cytosol] + CoA [cytosol] + H+ [periplasm] + Octadecenoate (n-C18:1) [periplasm] => AMP [cytosol] + H+ [cytosol] + Octadecenoyl-CoA (n-C18:1CoA) [cytosol] + Diphosphate [cytosol]. Fatty-acid-CoA ligase (octadecenoate transport via vectoral Co-A coupling), encoded by k141_37_flag_0_multi_311_3333_len_968611_224 or k141_73_flag_0_multi_308_3876_len_1381611_1034 or k141_73_flag_0_multi_308_3876_len_1381611_1075.
- H2O + Octadecenoyl-CoA (n-C18:1CoA) => CoA + H+ + Octadecenoate (n-C18:1) in the cytosol. Fatty-acid-CoA thioesterase (octadecenoate), no gene assigned.
- ATP [cytosol] + CoA [cytosol] + H+ [periplasm] + Hexanoate (n-C6:0) [periplasm] => AMP [cytosol] + H+ [cytosol] + Hexanoyl-CoA (n-C6:0CoA) [cytosol] + Diphosphate [cytosol]. Fatty-acid-CoA ligase (hexanoate transport via vectoral Co-A coupling), encoded by k141_37_flag_0_multi_311_3333_len_968611_224 or k141_73_flag_0_multi_308_3876_len_1381611_1034 or k141_73_flag_0_multi_308_3876_len_1381611_1075.
- ATP [cytosol] + CoA [cytosol] + H+ [periplasm] + Octanoate (n-C8:0) [periplasm] => AMP [cytosol] + H+ [cytosol] + Octanoyl-CoA (n-C8:0CoA) [cytosol] + Diphosphate [cytosol]. Fatty-acid-CoA ligase (octanoate transport via vectoral Co-A coupling), encoded by k141_37_flag_0_multi_311_3333_len_968611_224 or k141_73_flag_0_multi_308_3876_len_1381611_1034 or k141_73_flag_0_multi_308_3876_len_1381611_1075.
- Acetyl-CoA + D-Glucosamine 1-phosphate => N-Acetyl-D-glucosamine 1-phosphate + CoA + H+ in the cytosol. Glucosamine-1-phosphate N-acetyltransferase (EC 2.3.1.157, 2.3.1.4), encoded by k141_52_flag_0_multi_355_8391_len_53096_30.
- N-Acetyl-D-glucosamine 1-phosphate + H+ + UTP => Diphosphate + UDP-N-acetyl-D-glucosamine in the cytosol. UDP-N-acetylglucosamine diphosphorylase (EC 2.7.7.23), encoded by k141_52_flag_0_multi_355_8391_len_53096_30.
- Phosphoenolpyruvate + UDP-N-acetyl-D-glucosamine => Phosphate + UDP-N-acetyl-3-O-(1-carboxyvinyl)-D-glucosamine in the cytosol. UDP-N-acetylglucosamine 1-carboxyvinyltransferase (EC 2.5.1.7), encoded by k141_77_flag_1_multi_352_9859_len_598219_168 or k141_77_flag_1_multi_352_9859_len_598219_209.
- H+ + NADPH + UDP-N-acetyl-3-O-(1-carboxyvinyl)-D-glucosamine => NADP+ + UDP-N-acetylmuramate in the cytosol. UDP-N-acetylenolpyruvoylglucosamine reductase (EC 1.3.1.98), encoded by k141_37_flag_0_multi_311_3333_len_968611_598.
- L-Alanine + ATP + UDP-N-acetylmuramate => ADP + H+ + Phosphate + UDP-N-acetylmuramoyl-L-alanine in the cytosol. UDP-N-acetylmuramoyl-L-alanine synthetase (EC 6.3.2.8), encoded by k141_73_flag_0_multi_308_3876_len_1381611_265.
- ATP + D-Glutamate + UDP-N-acetylmuramoyl-L-alanine => ADP + H+ + Phosphate + UDP-N-acetylmuramoyl-L-alanyl-D-glutamate in the cytosol. UDP-N-acetylmuramoyl-L-alanyl-D-glutamate synthetase (EC 6.3.2.9), encoded by k141_37_flag_0_multi_311_3333_len_968611_596.
- Meso-2,6-Diaminoheptanedioate + ATP + UDP-N-acetylmuramoyl-L-alanyl-D-glutamate => ADP + H+ + Phosphate + UDP-N-acetylmuramoyl-L-alanyl-D-gamma-glutamyl-meso-2,6-diaminopimelate in the cytosol. UDP-N-acetylmuramoyl-L-alanyl-D-glutamyl-meso-2,6-diaminopimelate synthetase (EC 6.3.2.13), encoded by k141_37_flag_0_multi_311_3333_len_968611_594.
- D-Glucose 1-phosphate + H+ + UTP => Diphosphate + UDPglucose in the cytosol. UTP-glucose-1-phosphate uridylyltransferase (irreversible) (EC 2.7.7.64, 2.7.7.9), encoded by k141_73_flag_0_multi_308_3876_len_1381611_509.
- D-Fructose 6-phosphate + L-Glutamine => D-Glucosamine 6-phosphate + L-Glutamate in the cytosol. Glutamine-fructose-6-phosphate transaminase (EC 2.6.1.16), encoded by k141_72_flag_0_multi_331_1835_len_89518_9.
- D-Glucosamine 1-phosphate <=> D-Glucosamine 6-phosphate in the cytosol. Phosphoglucosamine mutase (EC 5.4.2.10), encoded by k141_72_flag_0_multi_331_1835_len_89518_7.
- D-Glutamate <=> L-Glutamate in the cytosol. Glutamate racemase (EC 5.1.1.3), encoded by k141_73_flag_0_multi_308_3876_len_1381611_395.
- H2O + 1D-myo-Inositol 1-phosphate => Myo-Inositol + Phosphate in the cytosol. Myo-inositol 1-phosphatase (EC 3.1.3.25), encoded by k141_37_flag_0_multi_311_3333_len_968611_547.
- H2O + Undecaprenyl diphosphate => H+ + Phosphate + Undecaprenyl phosphate in the cytosol. Undecaprenyl-diphosphatase, encoded by k141_73_flag_0_multi_308_3876_len_1381611_1019 or k141_77_flag_1_multi_352_9859_len_598219_261 or k141_77_flag_1_multi_352_9859_len_598219_521.
- H2O + Undecaprenyl diphosphate => H+ + Phosphate + Undecaprenyl phosphate in the extracellular space. Undecaprenyl-diphosphatase (periplasm), encoded by k141_73_flag_0_multi_308_3876_len_1381611_1019.

Subsystem: Cell Envelope Biosynthesis